Tyrosine, Tryptophan, and Phenylalanine Metabolism in an organism or community that the file does not name
Subsystem of iUTI89_1310 (pascalaldo/bigg_models_data), a genome-scale metabolic model of an organism or community that the file does not name. It holds 23 reactions and 24 genes.

reaction | equation | compartment | EC | gene rule | PMID
3-deoxy-D-arabino-heptulosonate 7-phosphate synthetase | D-Erythrose 4-phosphate + Phosphoenolpyruvate + H2O → Phosphate + 2-Dehydro-3-deoxy-D-arabino-heptonate 7-phosphate | cytosol | 2.5.1.54 | UTI89_C2934 or UTI89_C0751 or UTI89_C1897 | -
3-dehydroquinate synthase | 2-Dehydro-3-deoxy-D-arabino-heptonate 7-phosphate → Phosphate + 3-Dehydroquinate | cytosol | 4.2.3.4 | UTI89_C3887 | -
3-dehydroquinate dehydratase, irreversible | 3-Dehydroquinate → 3-Dehydroshikimate + H2O | cytosol | 4.2.1.10 | UTI89_C1885 | -
shikimate dehydrogenase | H+ + NADPH + 3-Dehydroshikimate ⇌ NADP+ + Shikimate | cytosol | 1.1.1.25, 1.1.1.282 | UTI89_C1884 or UTI89_C3726 | -
shikimate kinase | ATP + Shikimate → Shikimate 5-phosphate + H+ + ADP | cytosol | 2.7.1.71 | UTI89_C3888 or UTI89_C0407 | -
3-phosphoshikimate 1-carboxyvinyltransferase | Phosphoenolpyruvate + Shikimate 5-phosphate ⇌ Phosphate + 5-O-(1-Carboxyvinyl)-3-phosphoshikimate | cytosol | 2.5.1.19 | UTI89_C0979 | -
chorismate synthase | 5-O-(1-Carboxyvinyl)-3-phosphoshikimate → Phosphate + chorismate | cytosol | 4.2.3.5 | UTI89_C2614 | -
anthranilate synthase | L-Glutamine + chorismate → Pyruvate + H+ + Anthranilate + L-Glutamate | cytosol | 4.1.3.27 | UTI89_C1532 and UTI89_C1533 | -
acetyl-CoA:anthranilate acetyltransferase | Anthranilate + Acetyl-CoA → CoA + N-Acetylanthranilate | cytosol | - | UTI89_C1681 | -
anthranilate phosphoribosyltransferase | 5-Phospho-alpha-D-ribose 1-diphosphate + Anthranilate → N-(5-Phospho-D-ribosyl)anthranilate + Diphosphate | cytosol | 2.4.2.18 | UTI89_C1532 | -
phosphoribosylanthranilate isomerase (irreversible) | N-(5-Phospho-D-ribosyl)anthranilate → 1-(2-Carboxyphenylamino)-1-deoxy-D-ribulose 5-phosphate | cytosol | 5.3.1.24 | UTI89_C1531 | -
indole-3-glycerol-phosphate synthase | H+ + 1-(2-Carboxyphenylamino)-1-deoxy-D-ribulose 5-phosphate → CO2 + C'-(3-Indolyl)-glycerol 3-phosphate + H2O | cytosol | 4.1.1.48 | UTI89_C1531 | -
tryptophan synthase (indoleglycerol phosphate) | L-Serine + C'-(3-Indolyl)-glycerol 3-phosphate → L-Tryptophan + H2O + Glyceraldehyde 3-phosphate | cytosol | 4.2.1.20 | UTI89_C1529 and UTI89_C1530 | -
Tryptophanase (L-tryptophan) | L-Tryptophan + H2O ⇌ Pyruvate + Indole + Ammonium | cytosol | 4.1.99.1 | UTI89_C4261 | -
tryptophan synthase (indole) | Indole + L-Serine → L-Tryptophan + H2O | cytosol | 4.2.1.122, 4.2.1.20 | UTI89_C1529 and UTI89_C1530 | -
tryptophan synthase (indoleglycerol phosphate) | C'-(3-Indolyl)-glycerol 3-phosphate → Indole + Glyceraldehyde 3-phosphate | cytosol | 4.1.2.8, 4.2.1.20 | UTI89_C1529 and UTI89_C1530 | -
phenylalanine transaminase | L-Phenylalanine + 2-Oxoglutarate ⇌ Phenylpyruvate + L-Glutamate | cytosol | 2.6.1.1, 2.6.1.5, 2.6.1.57 | UTI89_C4629 or UTI89_C1000 or UTI89_C4326 | -
tyrosine transaminase | L-Tyrosine + 2-Oxoglutarate ⇌ 3-(4-Hydroxyphenyl)pyruvate + L-Glutamate | cytosol | 2.6.1.1, 2.6.1.5, 2.6.1.57 | UTI89_C4629 or UTI89_C1000 | -
chorismate mutase | chorismate → Prephenate | cytosol | 5.4.99.5 | UTI89_C2932 or UTI89_C2933 | -
prephenate dehydrogenase | NAD+ + Prephenate → CO2 + 3-(4-Hydroxyphenyl)pyruvate + NADH | cytosol | 1.3.1.12 | UTI89_C2933 | -
prephenate dehydratase | H+ + Prephenate → CO2 + Phenylpyruvate + H2O | cytosol | 4.2.1.51, 4.2.1.91 | UTI89_C2932 | -
Quinate dehydrogenase | Quinate + NAD+ ⇌ 3-Dehydroquinate + 2 H+ + NADH | cytosol | 1.1.1.24, 1.1.1.282 | UTI89_C1884 | -
phospho-L-tyrosine phosphatase (periplasmic) | Phosphotyrosine + H2O → Phosphate + L-Tyrosine | periplasm | - | UTI89_C4641 | -

Genes: UTI89_C1681, UTI89_C1532, UTI89_C1533, UTI89_C2932, UTI89_C2933, UTI89_C2614, UTI89_C2934, UTI89_C0751, UTI89_C1897, UTI89_C3887, UTI89_C1885, UTI89_C1531, UTI89_C4629, UTI89_C1000, UTI89_C4326, UTI89_C0979, UTI89_C1884, UTI89_C3726, UTI89_C3888, UTI89_C0407, UTI89_C4261, UTI89_C1529, UTI89_C1530, UTI89_C4641